AGORA2 Cutibacterium acnes TypeIA2 P acn17: Phenylalanine metabolism
Organism: Cutibacterium acnes TypeIA2 P acn17
13 reactions and 19 genes.

reaction | equation | compartment | EC | gene rule | PMID
DDPA: 3-deoxy-D-arabino-heptulosonate 7-phosphate synthetase | D-Erythrose 4-phosphate + H2O + Phosphoenolpyruvate => 2-Dehydro-3-deoxy-D-arabino-heptonate 7-phosphate + phosphate | cytosol | 4.1.2.15 | unknown genes and TIA2EST22_RS03685 | -
DHQS: 3-dehydroquinate synthase | 2-Dehydro-3-deoxy-D-arabino-heptonate 7-phosphate => 3-Dehydroquinate + phosphate | cytosol | 4.2.3.4 | WP_002516868.1 or WP_002517435.1 or TIA2EST22_RS05885 | -
DHQTi: 3-dehydroquinate dehydratase, irreversible | 3-Dehydroquinate => 3-Dehydroshikimate + H2O | cytosol | 4.2.1.10 | TIA2EST22_RS08345 or WP_002514685.1 | -
SHK3Dr: shikimate dehydrogenase | 3-Dehydroshikimate + H+ + NADPH <=> NADP+ + Shikimate | cytosol | 1.1.1.25 | TIA2EST22_RS05870 or WP_014167247.1 | -
SHKK: shikimate kinase | ATP + Shikimate => ADP + H+ + Shikimate 5-phosphate | cytosol | 2.7.1.71 | 1114967.3.1233_1.peg | -
PSCVT: 3-phosphoshikimate 1-carboxyvinyltransferase | Phosphoenolpyruvate + Shikimate 5-phosphate <=> 5-O-(1-Carboxyvinyl)-3-phosphoshikimate + phosphate | cytosol | 2.5.1.19 | 1114967.3.1320_6.peg | -
CHORS: chorismate synthase | 5-O-(1-Carboxyvinyl)-3-phosphoshikimate => chorismate + phosphate | cytosol | 4.2.3.5 | 1114967.3.1232.peg | -
CHORM: chorismate mutase | chorismate => Prephenate | cytosol | 5.4.99.5 | 1114967.3.1821_10.peg | -
LARGNAT: L-arogenate:2-oxoglutarate aminotransferase | L-Arogenate + Oxaloacetate <=> L-aspartate + Prephenate | cytosol | 2.6.1.57 | 1114967.3.1202_20.peg or 1114967.3.37_17.peg or 1114967.3.910_21.peg or 1114967.3.911_21.peg | -
HKNDDH: 2-hydroxy-6-ketonona-2,4-dienedioic acid hydrolase | H2O + 2-Hydroxy-6-oxonona-2,4-diene-1,9-dioate => H+ + 2-Oxopent-4-enoate + Succinate | cytosol | 3.7.1.- | TIA2EST22_RS02095 | -
HKNTDH: 2-hydroxy-6-ketononotrienedioate hydrolase | H2O + 2-hydroxy-6-ketononatrienedioate => Fumarate + H+ + 2-Oxopent-4-enoate | cytosol | 3.7.1.14 | TIA2EST22_RS02095 | -
PHETA1: Phenylalanine Transaminase | 2-Oxoglutarate + L-phenylalanine <=> L-glutamate + keto-phenylpyruvate | cytosol | 2.6.1.1, 2.6.1.42, 2.6.1.5, 2.6.1.57, 2.6.1.58, 2.6.1.9 | 1114967.3.1202_20.peg or 1114967.3.37_17.peg or 1114967.3.910_21.peg or 1114967.3.911_21.peg | -
PhAL: L-Phenylalanine ammonia-lyase | L-phenylalanine <=> trans-Cinnamate + Ammonium | cytosol | - | TIA2EST22_RS10685 or WP_002518175.1 | -

Genes: 1114967.3.1821_10.peg, 1114967.3.1232.peg, TIA2EST22_RS03685, WP_002516868.1, WP_002517435.1, TIA2EST22_RS05885, TIA2EST22_RS08345, WP_002514685.1, TIA2EST22_RS02095, 1114967.3.1202_20.peg, 1114967.3.37_17.peg, 1114967.3.910_21.peg, 1114967.3.911_21.peg, 1114967.3.1320_6.peg, TIA2EST22_RS10685, WP_002518175.1, TIA2EST22_RS05870, WP_014167247.1, 1114967.3.1233_1.peg